One subsystem of 909952.3 (emmamglass/PATHGENN), a genome-scale metabolic model of Cutibacterium acnes 266: 9 reactions and 17 genes.
The model file names no subsystems; reactions are grouped by the subsystem or pathway that their identifiers have in BiGG, VMH, KEGG or MetaCyc, so a group may be only a fragment of its pathway.
Gene identifiers with a prefix, such as pav:TIA2EST22_10245, appear to be sequence matches in KEGG and can belong to other species.

- Triglyceride + H2O <-> 1,2-Diacyl-sn-glycerol + Fatty acid + H+ in the cytosol. Triacylglycerol acylhydrolase (EC 3.1.1.3), encoded by pav:TIA2EST22_10245 or paw:PAZ_c21800.
- Glycerone + ATP <-> ADP + H+ + Glycerone-phosphate in the cytosol. ATP:glycerone phosphotransferase (EC 2.7.1.29), encoded by pak:HMPREF0675_3688.
- Diglucosyl-diacylglycerol + Phosphatidylglycerol <-> Glycerophosphoglycoglycerolipid + 1,2-Diacyl-sn-glycerol in the cytosol. Phosphatidylglycerol:Membrane-Derived-Oligosaccharide-D-Glucose Glycerophosphotransferase (EC 2.7.8.20), encoded by orn:DV701_17895.
- 1,2-Diacyl-sn-glycerol + H2O <-> Carboxylic acid + H+ + Glyceride in the cytosol. Diacylglycerol Acylhydrolase (EC 3.1.1.3, 3.1.1.79), encoded by pav:TIA2EST22_10245 or paw:PAZ_c21800.
- Glyceride + H2O <-> Carboxylic acid + H+ + Glycerol in the cytosol. Monoacylglycerol Acylhydrolase (EC 3.1.1.23, 3.1.1.79), encoded by gob:Gobs_2367 or csq:CSCA_1673 or req:REQ_42200 or dpt:Deipr_1395 or sarl:SAP2_25020 or cbt:CLH_2644.
- ATP + Glycerol <-> ADP + H+ + Glycerol-3-phosphate in the cytosol. ATP:glycerol 3-phosphotransferase (EC 2.7.1.30), encoded by paw:PAZ_c24030.
- Glycerol-3-phosphate + H2O -> Glycerol + Phosphate in the cytosol. Sn-Glycerol-3-Phosphate Phosphohydrolase (EC 3.1.3.21), encoded by vig:BKP57_15180 or mhib:MHIB_13000 or kbs:EPA93_35165 or pak:HMPREF0675_4450.
- ATP + 1,2-Diacyl-sn-glycerol <-> ADP + H+ + 1,2-diacyl-sn-glycerol 3-phosphate in the cytosol. ATP:1,2-diacylglycerol 3-phosphotransferase (EC 2.7.1.107), encoded by aaci:ASQ49_13180.
- H2O + NAD + D-Glyceraldehyde -> NADH + 2 H+ + Glycerate in the cytosol. D-Glyceraldehyde:Nad+ Oxidoreductase (EC 1.2.1.3), encoded by sld:T261_0279.

Genes: gob:Gobs_2367, csq:CSCA_1673, req:REQ_42200, dpt:Deipr_1395, sarl:SAP2_25020, cbt:CLH_2644, pav:TIA2EST22_10245, paw:PAZ_c21800, paw:PAZ_c24030, pak:HMPREF0675_3688, vig:BKP57_15180, mhib:MHIB_13000, kbs:EPA93_35165, pak:HMPREF0675_4450, orn:DV701_17895, sld:T261_0279, aaci:ASQ49_13180

Subsystem: Glycerolipid metabolism